retinol biosynthesis in an organism or community that the file does not name
Subsystem of Mergem of  translated to metanetx (mergem v1.1.0) (natJimenez/eukaryo_methods), a genome-scale metabolic model of an organism or community that the file does not name. It holds 5 reactions and 72 genes.

1. lecithin:all-trans retinol acyltransferase
   an all-trans retinol-[cellular-retinol-binding-protein] + a phosphatidylcholine => a cellular-retinol-binding protein + an all-trans-retinyl ester + a 2-acyl-sn-glycero-3-phosphocholine  (cytosol)
   Genes: gp_EGV__NINE____FIVE____NINE____SEVEN____SIX______FOUR____SIX______ONE__

2. all-trans retinyl-ester hydrolase
   an all-trans-retinyl ester + H2O => all-trans-retinol + a fatty acid + H+  (cytosol)
   Genes: gp_EGV__NINE____SEVEN____ZERO____ONE____NINE______FOUR____SIX______ONE__ or gp_EGW__ONE____ONE____TWO____THREE____TWO______FOUR____SIX______ONE__ or gp_EGW__ONE____ONE____TWO____TWO____NINE______FOUR____SIX______ONE__ or gp_EGV__NINE____SEVEN____THREE____FOUR____ZERO______FOUR____SIX______ONE__ or gp_EGW__ZERO____ZERO____ZERO____FOUR____SIX______FOUR____SIX______ONE__ or gp_EGW__ZERO____NINE____EIGHT____ZERO____SIX______FOUR____SIX______ONE__ or gp_EGW__ONE____ONE____TWO____THREE____ONE______FOUR____SIX______ONE__ or gp_EGV__NINE____SEVEN____THREE____FOUR____TWO______FOUR____SIX______ONE__ or gp_EGW__ONE____ONE____TWO____THREE____FOUR______FOUR____SIX______ONE__ or gp_EGV__NINE____SEVEN____THREE____THREE____EIGHT______FOUR____SIX______ONE__ or gp_EGW__ONE____FOUR____EIGHT____SIX____ONE______FOUR____SIX______ONE__ or gp_EGW__ONE____ONE____TWO____THREE____ZERO______FOUR____SIX______ONE__ or gp_EGW__ONE____ONE____TWO____THREE____SIX______FOUR____SIX______ONE__ or gp_EGV__NINE____SEVEN____THREE____THREE____NINE______FOUR____SIX______ONE__ or gp_EGW__ONE____FOUR____EIGHT____SIX____FOUR______FOUR____SIX______ONE__ or gp_EGV__NINE____SEVEN____ZERO____ONE____EIGHT______FOUR____SIX______ONE__ or gp_EGW__ONE____ONE____TWO____THREE____THREE______FOUR____SIX______ONE__ or gp_EGV__NINE____SEVEN____THREE____FOUR____ONE______FOUR____SIX______ONE__ or gp_EGV__NINE____SEVEN____ZERO____TWO____ZERO______FOUR____SIX______ONE__ or gp_EGW__ONE____ONE____TWO____TWO____EIGHT______FOUR____SIX______ONE__ or gp_EGW__ZERO____NINE____EIGHT____ZERO____SEVEN______FOUR____SIX______ONE__ or gp_EGW__ZERO____NINE____EIGHT____ZERO____THREE______FOUR____SIX______ONE__ or gp_EGW__ONE____FOUR____EIGHT____SIX____TWO______FOUR____SIX______ONE__ or gp_EGW__ZERO____ZERO____ZERO____FOUR____FIVE______FOUR____SIX______ONE__ or gp_EGW__ONE____ONE____TWO____THREE____SEVEN______FOUR____SIX______ONE__ or gp_EGW__ZERO____NINE____EIGHT____ZERO____TWO______FOUR____SIX______ONE__

3. all-trans-retinol dehydrogenase
   all-trans-retinol + NADP+ <=> all-trans-retinal + NADPH + H+  (cytosol)
   Genes: gp_EGV__NINE____ONE____EIGHT____SIX____FOUR______FOUR____SIX______ONE__ or gp_EGV__NINE____EIGHT____FOUR____TWO____SEVEN______FOUR____SIX______ONE__ or gp_EGV__NINE____FIVE____ZERO____NINE____THREE______FOUR____SIX______ONE__ or gp_EGV__NINE____FIVE____ZERO____NINE____FOUR______FOUR____SIX______ONE__ or gp_EGV__NINE____ONE____EIGHT____SIX____THREE______FOUR____SIX______ONE__ or gp_EGW__ZERO____TWO____SEVEN____THREE____SIX______FOUR____SIX______ONE__ or gp_EGV__NINE____SIX____TWO____ONE____SIX______FOUR____SIX______ONE__ or gp_EGW__ZERO____FIVE____FOUR____TWO____ONE______FOUR____SIX______ONE__ or gp_EGW__ONE____FOUR____EIGHT____THREE____NINE______FOUR____SIX______ONE__

4. triglyceride lipase
   a dietary all-trans-retinyl ester + H2O => all-trans-retinol + a fatty acid + H+  (cytosol)
   Genes: gp_EGW__ONE____FOUR____TWO____TWO____SIX______FOUR____SIX______ONE__ or gp_EGV__NINE____SEVEN____ZERO____ONE____NINE______FOUR____SIX______ONE__ or gp_EGW__ONE____ZERO____FOUR____FIVE____ZERO______FOUR____SIX______ONE__ or gp_EGW__ONE____ZERO____THREE____EIGHT____FOUR______FOUR____SIX______ONE__ or gp_EGV__NINE____SEVEN____SEVEN____FIVE____NINE______FOUR____SIX______ONE__ or gp_EGW__ZERO____FOUR____SIX____ONE____ONE______FOUR____SIX______ONE__ or gp_EGV__NINE____ONE____NINE____TWO____ONE______FOUR____SIX______ONE__ or gp_EGV__NINE____ONE____NINE____THREE____FIVE______FOUR____SIX______ONE__ or gp_EGV__NINE____SEVEN____THREE____FOUR____ZERO______FOUR____SIX______ONE__ or gp_EGW__ZERO____THREE____SIX____ONE____ONE______FOUR____SIX______ONE__ or gp_EGV__NINE____ONE____NINE____TWO____EIGHT______FOUR____SIX______ONE__ or gp_EGV__NINE____ONE____NINE____TWO____SIX______FOUR____SIX______ONE__ or gp_EGW__ONE____FOUR____THREE____THREE____FOUR______FOUR____SIX______ONE__ or gp_EGV__NINE____NINE____EIGHT____NINE____SEVEN______FOUR____SIX______ONE__ or gp_EGW__ZERO____NINE____ONE____ONE____EIGHT______FOUR____SIX______ONE__ or gp_EGV__NINE____ONE____NINE____TWO____THREE______FOUR____SIX______ONE__ or gp_EGW__ZERO____FIVE____EIGHT____SEVEN____TWO______FOUR____SIX______ONE__ or gp_EGW__ZERO____FIVE____FIVE____FOUR____NINE______FOUR____SIX______ONE__ or gp_EGV__NINE____EIGHT____FOUR____TWO____EIGHT______FOUR____SIX______ONE__ or gp_EGW__ONE____ZERO____TWO____FIVE____SEVEN______FOUR____SIX______ONE__ or gp_EGW__ZERO____ZERO____ZERO____ZERO____FIVE______FOUR____SIX______ONE__ or gp_EGW__ZERO____THREE____SIX____ONE____TWO______FOUR____SIX______ONE__ or gp_EGW__ONE____FOUR____THREE____NINE____TWO______FOUR____SIX______ONE__ or gp_EGW__ONE____FOUR____SEVEN____SEVEN____TWO______FOUR____SIX______ONE__ or gp_EGV__NINE____ONE____NINE____TWO____FIVE______FOUR____SIX______ONE__ or gp_EGW__ONE____ONE____SIX____EIGHT____FOUR______FOUR____SIX______ONE__ or gp_EGW__ZERO____SIX____THREE____THREE____FOUR______FOUR____SIX______ONE__ or gp_EGV__NINE____ONE____NINE____TWO____TWO______FOUR____SIX______ONE__ or gp_EGV__NINE____ONE____NINE____TWO____SEVEN______FOUR____SIX______ONE__ or gp_EGV__NINE____FOUR____SIX____SIX____THREE______FOUR____SIX______ONE__ or gp_EGW__ONE____FIVE____ONE____SIX____SEVEN______FOUR____SIX______ONE__ or gp_EGW__ONE____ZERO____TWO____FIVE____FIVE______FOUR____SIX______ONE__ or gp_EGW__ZERO____FOUR____SIX____ONE____TWO______FOUR____SIX______ONE__ or gp_EGW__ONE____FOUR____FOUR____ZERO____EIGHT______FOUR____SIX______ONE__ or gp_EGV__NINE____ONE____NINE____TWO____FOUR______FOUR____SIX______ONE__ or gp_EGW__ONE____ONE____FIVE____NINE____FIVE______FOUR____SIX______ONE__

5. β-carotene 15,15′-dioxygenase
   β-carotene + oxygen => 2 all-trans-retinal  (cytosol)
   Genes: gp_EGV__NINE____FOUR____ONE____FOUR____SIX______FOUR____SIX______ONE__ or gp_EGW__ZERO____THREE____EIGHT____TWO____THREE______FOUR____SIX______ONE__